Cardiolipin Biosynthesis CL(i-12:0/13:0/i-17:0/25:0) (SMP0228241)

Organism: Homo sapiens
Category: Metabolite Pathway / Metabolic

Summary:
Cardiolipin (CL) is an important component of the inner mitochondrial membrane where it constitutes about 20% of the total lipid composition. It is essential for the optimal function of numerous enzymes that are involved in mitochondrial energy metabolism (Wikipedia). Cardiolipin biosynthesis occurs mainly in the mitochondria, but there also exists an alternative synthesis route for CDP-diacylglycerol that takes place in the endoplasmic reticulum. This second route may supplement this pathway. All membrane-localized enzymes are coloured dark green in the image. First, dihydroxyacetone phosphate (or glycerone phosphate) from glycolysis is used by the cytosolic enzyme glycerol-3-phosphate dehydrogenase [NAD(+)] to synthesize sn-glycerol 3-phosphate. Second, the mitochondrial outer membrane enzyme glycerol-3-phosphate acyltransferase esterifies an acyl-group to the sn-1 position of sn-glycerol 3-phosphate to form 1-acyl-sn-glycerol 3-phosphate (lysophosphatidic acid or LPA). Third, the enzyme 1-acyl-sn-glycerol-3-phosphate acyltransferase converts LPA into phosphatidic acid (PA or 1,2-diacyl-sn-glycerol 3-phosphate) by esterifying an acyl-group to the sn-2 position of the glycerol backbone. PA is then transferred to the inner mitochondrial membrane to continue cardiolipin synthesis. Fourth, magnesium-dependent phosphatidate cytidylyltransferase catalyzes the conversion of PA into CDP-diacylglycerol. Fifth, CDP-diacylglycerol--glycerol-3-phosphate 3-phosphatidyltransferase synthesizes phosphatidylglycerophosphate (PGP). Sixth, phosphatidylglycerophosphatase and protein-tyrosine phosphatase dephosphorylates PGP to form phosphatidylglycerol (PG). Last, cardiolipin synthase catalyzes the synthesis of cardiolipin by transferring a phosphatidyl group from a second CDP-diacylglycerol to PG. It requires a divalent metal cation cofactor.

Reactions among these elements:
1. Dihydroxyacetone phosphate + NADH => Glycerol 3-phosphate + NAD; catalysed by Glycerol-3-phosphate dehydrogenase [NAD(+)], cytoplasmic (GPD1)
2. Isododecanoyl-CoA + Glycerol 3-phosphate => Coenzyme A + LysoPA(i-12:0/0:0); catalysed by Glycerol-3-phosphate acyltransferase (GPAM)

Proteins:
Glycerol-3-phosphate dehydrogenase [NAD(+)], cytoplasmic (GPD1, P21695); 1-Acyl-sn-glycerol-3-phosphate acyltransferase epsilon (AGPAT5, Q9NUQ2); Phosphatidate cytidylyltransferase 2 (CDS2, O95674); CDP-diacylglycerol--glycerol-3-phosphate 3-phosphatidyltransferase, mitochondrial (PGS1, Q32NB8); Phosphatidylglycerophosphatase and protein-tyrosine phosphatase 1 (PTPMT1, Q8WUK0); Cardiolipin synthase (CRLS1, Q9UJA2); Glycerol-3-phosphate acyltransferase

Genes in the diagram:
GPAM

Metabolites:
Coenzyme A; Cytidine monophosphate; Cytidine triphosphate; Dihydroxyacetone phosphate; Glycerol 3-phosphate; Hydrogen Ion; Isododecanoyl-CoA; LysoPA(i-12:0/0:0); NAD; NADH; PG(16:0/16:0); Phosphate; Pyrophosphate; Tridecanoyl-CoA; Water

References:
PMID 16678169, PMID 21173190, PMID 22409430, PMID 18238778, PMID 16460752, PMID 24549054, PMID 7772607, PMID 14702039, PMID 17974005